One subsystem of Model Exported from COBRA Toolbox (emilpaulitz/PCM), a genome-scale metabolic model of Arabidopsis thaliana: 5 reactions and 15 genes.

- alpha-D-Glucose 6-phosphate <-> D-Fructose 6-phosphate in the chloroplast. alpha-D-Glucose 6-phosphate ketol-isomerase (EC 5.3.1.9), encoded by LOC110878007 or lcl_NC_035441.2_prot_XP_021981949.1_1457.
- UDP-Glucose + D-Fructose 6-phosphate -> Uridine diphosphate + H+, proton + Sucrose 6'-phosphate in the chloroplast. UDP-glucose:D-fructose-6-phosphate 2-alpha-D-glucosyltransferase (EC 2.4.1.14), encoded by Potri.018G124700 or Potri.018G025100 or Potri.006G064300 or Potri.017G057800 or Potri.013G095500 or Potri.001G317600. Evidence and GPR from Uniprot or BRENDA
- 2 H+, proton + Glucose 1-phosphate <-> D-Glucose 6-phosphate in the chloroplast. alpha-D-glucose 1,6-phosphomutase (EC 5.4.2.2), encoded by LOC110908878 or lcl_NC_035436.2_prot_XP_022009565.1_2359.
- H2O, water + Sucrose 6'-phosphate -> Orthophosphate + 2 H+, proton + Sucrose in the chloroplast. sucrose-6F-phosphate phosphohydrolase (EC 3.1.3.24), encoded by Potri.006G199800 or Potri.008G013300 or Potri.016G066100. Evidence and GPR from Uniprot or BRENDA
- beta-D-glucose 6-phosphate <-> Glucose 1-phosphate in the chloroplast. Phosphoglucomutase (EC 5.4.2.2), encoded by LOC110908878 or lcl_NC_035436.2_prot_XP_022009565.1_2359 or lcl_NC_035448.2_prot_XP_035840972.1_4807 or lcl_NC_035449.2_prot_XP_022025756.1_4301.

Subsystem: MetaCyc:sucrose biosynthesis II